Organism: Homo sapiens
Category: Metabolic

Summary
A triglyceride (TG, triacylglycerol, TAG, or triacylglyceride) is an ester derived from glycerol and three fatty acids. Triglycerides are the main constituents of body fat in humans and other animals, as well as vegetable fat. They are also present in the blood to enable the bidirectional transference of adipose fat and blood glucose from the liver, and are a major component of human skin oils. (Wikipedia) De novo biosynthesis of triglycerides is also known as the phosphatidic acid pathway, and it is mainly associated with the liver and adipose tissue. All membrane-localized enzymes are coloured dark green in the image. First, dihydroxyacetone phosphate (or glycerone phosphate) from glycolysis is used by the cytosolic enzyme glycerol-3-phosphate dehydrogenase [NAD(+)] to synthesize sn-glycerol 3-phosphate. Second, the mitochondrial outer membrane enzyme glycerol-3-phosphate acyltransferase esterifies an acyl-group to the sn-1 position of sn-glycerol 3-phosphate to form 1-acyl-sn-glycerol 3-phosphate (lysophosphatidic acid or LPA). The next three steps are localized to the endoplasmic reticulum membrane. The enzyme 1-acyl-sn-glycerol-3-phosphate acyltransferase converts LPA into phosphatidic acid (1,2-diacyl-sn-glycerol 3-phosphate) by esterifying an acyl-group to the sn-2 position of the glycerol backbone. Next, magnesium-dependent phosphatidate phosphatase catalyzes the conversion of phosphatidic acid into diacylglycerol. Last, the enzyme diacylglycerol O-acyltransferase synthesizes triacylglycerol from diacylglycerol and a fatty acyl-CoA.

Reactions
1. NADH + Dihydroxyacetone phosphate + Hydrogen Ion => NAD + Glycerol 3-phosphate; enzyme: Glycerol-3-phosphate dehydrogenase [NAD(+)], cytoplasmic (GPD1)
2. Isodocosanoyl-CoA + Glycerol 3-phosphate => Coenzyme A + LPA(i-22:0/0:0); enzyme: Glycerol-3-phosphate acyltransferase 1, mitochondrial (GPAM)
3. LPA(i-22:0/0:0) + Anteisopentacosanoyl-CoA => Coenzyme A + PA(i-22:0/a-25:0); enzyme: 1-acyl-sn-glycerol-3-phosphate acyltransferase alpha (AGPAT1)
4. Water + PA(i-22:0/a-25:0) => DG(i-22:0/a-25:0/0:0) + Phosphate; enzyme: Phosphatidate phosphatase LPIN1 (LPIN1)
5. DG(i-22:0/a-25:0/0:0) + Decanoyl-CoA => Coenzyme A + TG(i-22:0/a-25:0/10:0); enzyme: Diacylglycerol O-acyltransferase 1 (DGAT1)

Linked pathways
Glycolysis via Dihydroxyacetone phosphate

Proteins
Glycerol-3-phosphate acyltransferase 1, mitochondrial (GPAM, Q9HCL2); Glycerol-3-phosphate dehydrogenase [NAD(+)], cytoplasmic (GPD1, P21695); 1-acyl-sn-glycerol-3-phosphate acyltransferase alpha (AGPAT1, Q99943); Diacylglycerol O-acyltransferase 1 (DGAT1, O75907); Phosphatidate phosphatase LPIN1 (LPIN1, Q14693)

Metabolites
Anteisopentacosanoyl-CoA; Coenzyme A; DG(i-22:0/a-25:0/0:0); Decanoyl-CoA; Dihydroxyacetone phosphate; Glycerol 3-phosphate; Hydrogen Ion; Isodocosanoyl-CoA; LPA(i-22:0/0:0); NAD; NADH; PA(i-22:0/a-25:0); Phosphate; TG(i-22:0/a-25:0/10:0); Water

References
PMID 18238778, PMID 21873652, PMID 16214399, PMID 8944226, PMID 24549054, PMID 7772607, PMID 14702039, PMID 17974005

Pathway: De Novo Triacylglycerol Biosynthesis TG(i-22:0/a-25:0/10:0) (SMP0042072, PW042976)